Arginine and proline metabolism in an organism or community that the file does not name
Subsystem of Tepidimicrobiaceae_MAG_08_testmultiplegenomes (TheMEMOLab/SalmonMicrobialGenomeAtlas_SMGA), a genome-scale metabolic model of an organism or community that the file does not name. It holds 7 reactions and 14 genes.

1. 5-Aminopentanoate:lipoate oxidoreductase (cyclizing)
   5-Aminopentanoate + Lipoate ⇌ dihydrolipoate + H+ + D-proline  (cytosol)
   Genes: (Tepidimicrobiaceae_MAG_08__testmultiplegenomes.RAST.CDS.1364 or Tepidimicrobiaceae_MAG_08__testmultiplegenomes.RAST.CDS.1365) or (Tepidimicrobiaceae_MAG_08__testmultiplegenomes.RAST.CDS.1367 or Tepidimicrobiaceae_MAG_08__testmultiplegenomes.RAST.CDS.1362 or Tepidimicrobiaceae_MAG_08__testmultiplegenomes.RAST.CDS.1363) or (Tepidimicrobiaceae_MAG_08__testmultiplegenomes.RAST.CDS.1362 or Tepidimicrobiaceae_MAG_08__testmultiplegenomes.RAST.CDS.1363 or Tepidimicrobiaceae_MAG_08__testmultiplegenomes.RAST.CDS.1367)

2. proline racemase
   L-proline ⇌ D-proline  (cytosol)
   Genes: Tepidimicrobiaceae_MAG_08__testmultiplegenomes.RAST.CDS.1361

3. Adenosylmethionine Decarboxylase, EC 4.1.1.50
   S-Adenosyl-L-methionine + H+ → S-Adenosylmethioninamine + CO2  (cytosol)
   Genes: Tepidimicrobiaceae_MAG_08__testmultiplegenomes.RAST.CDS.1878 or Tepidimicrobiaceae_MAG_08__testmultiplegenomes.RAST.CDS.1021

4. arginine decarboxylase, EC 4.1.1.19
   L-arginine + H+ → agmatinium(2+) + CO2  (cytosol)
   Genes: Tepidimicrobiaceae_MAG_08__testmultiplegenomes.RAST.CDS.1877 or Tepidimicrobiaceae_MAG_08__testmultiplegenomes.RAST.CDS.1109

5. agmatinase, EC 3.5.3.11
   agmatinium(2+) + H2O → Putrescine + Urea  (cytosol)
   Genes: Tepidimicrobiaceae_MAG_08__testmultiplegenomes.RAST.CDS.1111

6. Creatinine iminohydrolase
   creatinine + H2O + H+ ⇌ N-Methylhydantoin + Ammonium  (cytosol)
   Genes: Tepidimicrobiaceae_MAG_08__testmultiplegenomes.RAST.CDS.1974 or Tepidimicrobiaceae_MAG_08__testmultiplegenomes.RAST.CDS.1973

7. ornithine cyclodeaminase, EC 4.3.1.12
   Ornithine → Ammonium + L-proline  (cytosol)
   Genes: Tepidimicrobiaceae_MAG_08__testmultiplegenomes.RAST.CDS.1799